Path2Models BMID000000141921: Aminoacyl-tRNA biosynthesis
Organism: Butyrivibrio proteoclasticus (strain ATCC 51982 / DSM 14932 / B316)
22 reactions and 49 genes.
The model assigns no subsystems; reactions are grouped by the KEGG pathway of their KEGG reaction, so a group may be only a fragment of its pathway. Arrows are two-way because the pipeline did not curate directions.

- (6S)-5,6,7,8-tetrahydrofolate + N-formylmethionyl-tRNA(fMet) <=> 10-formyltetrahydrofolate(2-) + Met-tRNA(Met) in the intracellular. 10-Formyltetrahydrofolate:L-methionyl-tRNA N-formyltransferase (EC 2.1.2.9), encoded by bpr_I0248 or bpr_I1991.
- H(+) + diphosphate(3-) + AMP + Met-tRNA(Met) <=> ATP + L-methionine zwitterion + tRNA(Met) in the intracellular. L-Methionine:tRNAMet ligase (AMP-forming) (EC 6.1.1.10), encoded by bpr_I2807 or MetaCyc_GHKV_2840_MONOMER.
- ATP + L-glutamate + tRNA(Glu) <=> diphosphate(3-) + AMP + L-glutamyl-tRNA(Glu) in the intracellular. L-glutamate:tRNA(Glu) ligase (AMP-forming) (EC 6.1.1.17, 6.1.1.24), encoded by bpr_I1497 or MetaCyc_GHKV_1522_MONOMER.
- H(+) + diphosphate(3-) + AMP + L-isoleucyl-tRNA(Ile) <=> L-isoleucine zwitterion + ATP + tRNA(Ile) in the intracellular. L-Isoleucine:tRNA(Ile) ligase (AMP-forming) (EC 6.1.1.5), encoded by bpr_I2852 or MetaCyc_GHKV_2885_MONOMER.
- H(+) + diphosphate(3-) + AMP + Asn-tRNA(Asn) <=> L-asparagine zwitterion + ATP + tRNA(Asn) in the intracellular. L-Asparagine:tRNA(Asn) ligase (AMP-forming) (EC 6.1.1.22), encoded by bpr_I2782 or MetaCyc_GHKV_2816_MONOMER.
- H(+) + diphosphate(3-) + AMP + L-histidyl-tRNA(His) <=> L-histidine zwitterion + ATP + tRNA(His) in the intracellular. L-Histidine:tRNA(His) ligase (AMP-forming) (EC 6.1.1.21), encoded by bpr_I2002 or MetaCyc_GHKV_2027_MONOMER.
- H(+) + diphosphate(3-) + AMP + L-phenylalanyl-tRNA(Phe) <=> ATP + tRNA(Phe) + L-phenylalanine in the intracellular. L-Phenylalanine:tRNA(Ala) ligase (AMP-forming) (EC 6.1.1.20), encoded by bpr_I1078 or bpr_I1079 or MetaCyc_GHKV_1101_MONOMER or MetaCyc_GHKV_1102_MONOMER.
- 2 H(+) + diphosphate(3-) + AMP + Arg-tRNA(Arg) <=> ATP + L-argininium(1+) + tRNA(Arg) in the intracellular. L-Arginine:tRNA(Arg) ligase (AMP-forming) (EC 6.1.1.19), encoded by bpr_I1852 or MetaCyc_GHKV_1877_MONOMER.
- H(+) + diphosphate(3-) + AMP + Gln-tRNA(Gln) <=> ATP + L-glutamine zwitterion + tRNA(Gln) in the intracellular. L-Glutamine:tRNA(Gln) ligase (AMP-forming) (EC 6.1.1.18), encoded by bpr_I2435 or MetaCyc_GHKV_2461_MONOMER.
- H(+) + ATP + L-cysteine zwitterion + tRNA(Cys) <=> diphosphate(3-) + AMP + L-cysteinyl-tRNA(Cys) in the intracellular. L-Cysteine:tRNA(Cys) ligase (AMP-forming) (EC 6.1.1.16), encoded by bpr_I1830 or MetaCyc_GHKV_1855_MONOMER.
- H(+) + diphosphate(3-) + AMP + glycyl-tRNA(Gly) <=> glycine + ATP + tRNA(Gly) in the intracellular. glycine:tRNA(Gly) ligase (AMP-forming) (EC 6.1.1.14), encoded by bpr_I1220 or MetaCyc_GHKV_1242_MONOMER.
- ATP + L-aspartate(1-) + tRNA(Asp) <=> diphosphate(3-) + AMP + L-aspartyl-tRNA(Asn) in the intracellular. L-Aspartate:tRNA(Asp) ligase (AMP-forming) (EC 6.1.1.12, 6.1.1.23), encoded by bpr_I0140 or MetaCyc_GHKV_150_MONOMER.
- H(+) + diphosphate(3-) + AMP + L-seryl-tRNA(Ser) <=> ATP + L-serine + tRNA(Ser) in the intracellular. L-Serine:tRNA(Ser) ligase (AMP-forming) (EC 6.1.1.11), encoded by bpr_I2950 or MetaCyc_GHKV_2987_MONOMER.
- H(+) + ATP + L-serine + tRNA(Sec) <=> diphosphate(3-) + AMP + L-seryl-tRNA(Sec) in the intracellular. L-serine:tRNASec ligase (AMP-forming) (EC 6.1.1.11), encoded by bpr_I2950 or MetaCyc_GHKV_2987_MONOMER.
- H(+) + diphosphate(3-) + AMP + L-valyl-tRNA(Val) <=> L-valine zwitterion + ATP + tRNA(Val) in the intracellular. L-Valine:tRNAVal ligase (AMP-forming) (EC 6.1.1.9), encoded by bpr_I2156 or MetaCyc_GHKV_2181_MONOMER.
- H(+) + diphosphate(3-) + AMP + Ala-tRNA(Ala) <=> ATP + L-alanine zwitterion + tRNA(Ala) in the intracellular. L-Alanine:tRNA(Ala) ligase (AMP-forming) (EC 6.1.1.7), encoded by bpr_I1221 or MetaCyc_GHKV_1859_MONOMER or MetaCyc_GHKV_1243_MONOMER.
- H(+) + ATP + L-lysinium(1+) + MNXM95609 <=> diphosphate(3-) + AMP + L-lysyl-tRNA(Lys) in the intracellular. L-Lysine:tRNALys ligase (AMP-forming) (EC 6.1.1.6), encoded by bpr_I2757 or MetaCyc_GHKV_2792_MONOMER.
- H(+) + diphosphate(3-) + AMP + Leu-tRNA(Leu) <=> L-leucine zwitterion + ATP + tRNA(Leu) in the intracellular. L-Leucine:tRNA(Leu) ligase (AMP-forming) (EC 6.1.1.4), encoded by bpr_I2143 or MetaCyc_GHKV_2168_MONOMER.
- H(+) + diphosphate(3-) + AMP + L-threonyl-tRNA(Thr) <=> L-threonine zwitterion + ATP + tRNA(Thr) in the intracellular. L-Threonine:tRNA(Thr) ligase (AMP-forming) (EC 6.1.1.3), encoded by bpr_I0585 or bpr_I2374 or MetaCyc_GHKV_608_MONOMER or MetaCyc_GHKV_2400_MONOMER.
- H(+) + diphosphate(3-) + AMP + L-tryptophyl-tRNA(Trp) <=> ATP + tRNA(Trp) + L-tryptophan zwitterion in the intracellular. L-Tryptophan -tRNA(Trp) ligase (AMP-forming) (EC 6.1.1.2), encoded by bpr_I1256 or MetaCyc_GHKV_1281_MONOMER.
- H(+) + diphosphate(3-) + AMP + L-tyrosyl-tRNA(Tyr) <=> ATP + L-tyrosine zwitterion + tRNA(Tyr) in the intracellular. L-Tyrosine:tRNA(Tyr) ligase (AMP-forming) (EC 6.1.1.1), encoded by bpr_I1532 or MetaCyc_GHKV_1557_MONOMER.
- H(+) + diphosphate(3-) + AMP + L-prolyl-tRNA(Pro) <=> L-proline + ATP + tRNA(Pro) in the intracellular. L-proline:tRNA(Pro) ligase (AMP-forming) (EC 6.1.1.15), encoded by bpr_I2914 or MetaCyc_GHKV_1964_MONOMER or MetaCyc_GHKV_2702_MONOMER or MetaCyc_GHKV_2950_MONOMER.